One subsystem of faecalibacterium_taiwanense (brovolia/bacmodel), a genome-scale metabolic model of Faecalibacterium taiwanense: 7 reactions and 3 genes.

1. L-Aspartate:2-oxoglutarate aminotransferase, EC 2.6.1.1, 2.6.1.57, 2.6.1.27
   2-Oxoglutarate + L-Aspartate ⇌ L-Glutamate + Oxaloacetate  (cytosol)
   Genes: scaffold1_size448814_217 or scaffold3_size318724_99 or scaffold4_size319973_3

2. L-Phenylalanine:2-oxoglutarate aminotransferase, EC 2.6.1.1, 2.6.1.57, 2.6.1.27
   2-Oxoglutarate + L-Phenylalanine ⇌ L-Glutamate + Phenylpyruvate  (cytosol)
   Genes: scaffold1_size448814_217 or scaffold3_size318724_99 or scaffold4_size319973_3

3. L-Tyrosine:2-oxoglutarate aminotransferase, EC 2.6.1.1, 2.6.1.57, 2.6.1.27
   2-Oxoglutarate + L-Tyrosine ⇌ L-Glutamate + p-hydroxyphenylpyruvate  (cytosol)
   Genes: scaffold1_size448814_217 or scaffold3_size318724_99 or scaffold4_size319973_3

4. L-Cysteine:2-oxoglutarate aminotransferase, EC 2.6.1.1, 2.6.1.57, 2.6.1.27
   2-Oxoglutarate + L-Cysteine ⇌ L-Glutamate + Mercaptopyruvate  (cytosol)
   Genes: scaffold1_size448814_217 or scaffold3_size318724_99 or scaffold4_size319973_3

5. L-Cysteate:2-oxoglutarate aminotransferase, EC 2.6.1.1, 2.6.1.57, 2.6.1.27
   2-Oxoglutarate + L-Cysteate ⇌ L-Glutamate + 3-Sulfopyruvate  (cytosol)
   Genes: scaffold1_size448814_217 or scaffold3_size318724_99 or scaffold4_size319973_3

6. 3-Sulfino-L-alanine:2-oxoglutarate aminotransferase, EC 2.6.1.1, 2.6.1.57, 2.6.1.27
   2-Oxoglutarate + 3-Sulfinoalanine ⇌ L-Glutamate + 3-Sulfinopyruvate  (cytosol)
   Genes: scaffold1_size448814_217 or scaffold3_size318724_99 or scaffold4_size319973_3

7. L-erythro-4-Hydroxyglutamate:2-oxoglutarate aminotransferase, EC 2.6.1.1, 2.6.1.57, 2.6.1.27
   2-Oxoglutarate + (2S,4R)-2-amino-4-hydroxypentanedioate ⇌ L-Glutamate + (2R)-2-hydroxy-4-oxopentanedioate  (cytosol)
   Genes: scaffold1_size448814_217 or scaffold3_size318724_99 or scaffold4_size319973_3

Genes: scaffold1_size448814_217, scaffold3_size318724_99, scaffold4_size319973_3

Subsystem: L-aspartate degradation I